SRR9221952.asm1 (Gibbons-Lab/2021_microbiome_course_data): Pyrimidine metabolism
Organism: an organism or community that the file does not name
8 reactions and 7 genes.
The model file names no subsystems; reactions are grouped by the subsystem or pathway that their identifiers have in BiGG, VMH, KEGG or MetaCyc, so a group may be only a fragment of its pathway.

1. Beta-ureidopropionase, EC 3.5.1.6
   N-Carbamoyl-beta-alanine + H2O + 2 H+ → Beta-Alanine + CO2 + Ammonium  (cytosol)

2. DCMP deaminase, EC 3.5.4.12
   DCMP + H2O + H+ → DUMP + Ammonium  (cytosol)
   Genes: k141_1202_105 or k141_45_19 or k141_590_16

3. Pyrimidine-nucleoside phosphorylase (cytosine), EC 2.4.2.2
   Cytosine + Alpha-D-Ribose 1-phosphate ⇌ Cytidine + Phosphate  (cytosol)
   Genes: k141_920_153

4. ITP:cytidine 5'-phosphotransferase, EC 2.7.1.48
   Cytidine + ITP → CMP + H+ + IDP  (cytosol)
   Genes: k141_609_50

5. Pyruvate kinase(5), EC 2.7.1.40
   H+ + IDP + Phosphoenolpyruvate → ITP + Pyruvate  (cytosol)
   Genes: k141_149_13

6. Uridine kinase (ITP:Uridine), EC 2.7.1.48
   ITP + Uridine → H+ + IDP + UMP  (cytosol)
   Genes: k141_609_50

7. RNTR3_2
   CTP + Reduced FMN → DCTP + FMN C17H19N4O9P + H2O  (cytosol)
   Genes: k141_962_37

8. RNTR4_2
   Reduced FMN + UTP → DUTP + FMN C17H19N4O9P + H2O  (cytosol)
   Genes: k141_962_37

Genes: k141_1202_105, k141_45_19, k141_590_16, k141_609_50, k141_149_13, k141_920_153, k141_962_37